Pentose phosphate pathway in Komagataella phaffii GS115
Subsystem of P. pastoris model iMT1026 v3 (27410/group-assignment-2021-group-8-malonic-acid-in-k-phaffii), a genome-scale metabolic model of Komagataella phaffii GS115. It holds 5 reactions and 6 genes.

- H+ + NADH + D-Xylulose => NAD+ + D-Arabitol in the cytosol. D-arabinitol dehydrogenase (D-xyulose-forming) (EC 1.1.1.11), encoded by PAS_chr2-1_0775.
- beta-D-Glucose + NADP => H+ + NADPH + D-Glucono-1,5-lactone in the cytosol. beta-D-Glucose:NADP+ 1-oxoreductase (EC 1.1.1.47), no gene assigned.
- H2O + D-Glucono-1,5-lactone <=> H+ + D-gluconate in the cytosol. spontaneous conversion, no gene assigned.
- ATP + D-gluconate => H+ + ADP + 6-Phospho-D-gluconate in the cytosol. gluconokinase (EC 2.7.1.12), encoded by PAS_chr1-4_0669.
- ATP + alpha-D-Ribose 5-phosphate <=> H+ + AMP + 5-Phospho-alpha-D-ribose 1-diphosphate in the cytosol. phosphoribosylpyrophosphate synthetase (EC 2.7.6.1), encoded by PAS_chr2-2_0174 or PAS_chr3_0062 or PAS_chr1-1_0436 or PAS_chr1-1_0006.